AalgeraePRA109 (maureencarey/paradigm): Nucleotide Metabolism
Organism: an organism or community that the file does not name
3 reactions and 4 genes.
The model file names no subsystems; reactions are grouped by the subsystem or pathway that their identifiers have in BiGG, VMH, KEGG or MetaCyc, so a group may be only a fragment of its pathway.

reaction | equation | compartment | EC | gene rule | PMID
Adenylate kinase (Inorganic triphosphate) | AMP + Inorganic triphosphate -> ADP + Diphosphate | cytosol | 2.7.4.3 | H311_00771-t26_1-p1 | -
DTTP nucleotidohydrolase | DTTP + H2O -> DTDP + H+ + Phosphate | cytosol | 3.6.1.39, 3.6.1.5 | H311_01881-t26_1-p1 | -
CTP synthase  NH3 | ATP + Ammonium + UTP -> ADP + CTP + 2 H+ + Phosphate | cytosol | 6.3.4.2 | H311_03052-t26_1-p1 or H311_04187-t26_1-p1 | -

Genes: H311_00771-t26_1-p1, H311_01881-t26_1-p1, H311_03052-t26_1-p1, H311_04187-t26_1-p1